AGORA2 Citrobacter freundii UCI 31: Biotin metabolism
Organism: Citrobacter freundii UCI 31
9 reactions and 11 genes.

reaction | equation | compartment | EC | gene rule | PMID
8-amino-7-oxononanoate synthase | L-alanine + H+ + Pimeloyl-CoA ⇌ 8-Amino-7-oxononanoate + CO2 + CoA | cytosol | 2.3.1.47 | g.212102.CDS.1257 | -
adenosylmethionine-8-amino-7-oxononanoate transaminase | 8-Amino-7-oxononanoate + S-Adenosyl-L-methionine ⇌ S-Adenosyl-4-methylthio-2-oxobutanoate + 7,8-Diaminononanoate | cytosol | 2.6.1.62 | g.212102.CDS.1585 | -
dethiobiotin synthase | ATP + CO2 + 7,8-Diaminononanoate → ADP + Dethiobiotin + 3 H+ + phosphate | cytosol | 6.3.3.3 | g.212102.CDS.1687 or g.212102.CDS.1071 | -
Biotin synthase | S-Adenosyl-L-methionine + Dethiobiotin + Sulfur → Biotin + 5-Deoxyadenosine + H+ + L-methionine | cytosol | 2.8.1.6 | g.212102.CDS.1402 | -
biotin-[acetyl-CoA-carboxylase] ligase, irreversible | Biotinyl-5-AMP + Diphosphate → ATP + Biotin + H+ | cytosol | 6.2.1.11, 6.3.4.9, 6.3.4.10, 6.3.4.11, 6.3.4.15 | g.212102.CDS.4274 | -
Biotin sulfoxide reductase | d-biotin d-sulfoxide + H+ + NADH → Biotin + H2O + NAD+ | cytosol | 1.-.-.- | g.212102.CDS.4776 | -
Biotin sulfoxide reductase | d-biotin d-sulfoxide + H+ + NADPH → Biotin + H2O + NADP+ | cytosol | 1.-.-.- | g.212102.CDS.4776 | -
biotin-carboxyl-carrier-protein:carbon-dioxide ligase (ADP-forming) | Holocarboxylase (biotin covalent bound to Lys residue of apoC) + ATP + Bicarbonate → ADP + Carboxybiotin-carboxyl-carrier protein + H+ + phosphate | cytosol | - | g.212102.CDS.4274 and g.212102.CDS.3977 and g.212102.CDS.4274 and g.212102.CDS.3886 | -
Biotinidase (Biotin) | Biocytin + H2O → Biotin + L-lysine | cytosol | 3.5.1.12 | g.212102.CDS.3418 or g.212102.CDS.4279 | -

Genes: g.212102.CDS.1585, g.212102.CDS.1257, g.212102.CDS.4274, g.212102.CDS.4776, g.212102.CDS.3977, g.212102.CDS.3886, g.212102.CDS.3418, g.212102.CDS.4279, g.212102.CDS.1402, g.212102.CDS.1687, g.212102.CDS.1071